bg11-EX_photon_e:478.046-treatment_10h_45Context_Model (extrevaro/e-merlin): Threonine and Lysine Metabolism
Organism: an organism or community that the file does not name
11 reactions and 11 genes.
The model file names no subsystems; reactions are grouped by the subsystem or pathway that their identifiers have in BiGG, VMH, KEGG or MetaCyc, so a group may be only a fragment of its pathway.

- ATP C10H12N5O13P3 + L-Aspartate → ADP C10H12N5O10P2 + 4-Phospho-L-aspartate in the cytosol. Aspartate kinase (EC 2.7.2.4), encoded by SGL_RS17290.
- H+ + Nicotinamide adenine dinucleotide phosphate - reduced + 4-Phospho-L-aspartate → Nicotinamide adenine dinucleotide phosphate + Phosphate + L-Aspartate 4-semialdehyde in the cytosol. Aspartate-semialdehyde dehydrogenase (EC 1.2.1.11), encoded by SGL_RS16920.
- Pyruvate + L-Aspartate 4-semialdehyde → 2 H2O + H+ + 2,3-Dihydrodipicolinate in the cytosol. Dihydrodipicolinate synthase, encoded by SGL_RS16925.
- H+ + Nicotinamide adenine dinucleotide phosphate - reduced + 2,3-Dihydrodipicolinate → Nicotinamide adenine dinucleotide phosphate + 2,3,4,5-Tetrahydrodipicolinate in the cytosol. Dihydrodipicolinate reductase (NADPH) (EC 1.3.1.26), encoded by SGL_RS02200.
- H2O + 2,3,4,5-Tetrahydrodipicolinate + Succinyl-CoA → Coenzyme A + N-Succinyl-2-L-amino-6-oxoheptanedioate in the cytosol. Tetrahydrodipicolinate succinylase (EC 2.3.1.117), no gene assigned.
- 2-Oxoglutarate + N-Succinyl-LL-2,6-diaminoheptanedioate ⇌ L-Glutamate + N-Succinyl-2-L-amino-6-oxoheptanedioate in the cytosol. Succinyldiaminopimelate transaminase (EC 2.6.1.17), encoded by SGL_RS03410 or SGL_RS13490.
- ATP C10H12N5O13P3 + L-Homoserine → ADP C10H12N5O10P2 + H+ + O-Phospho-L-homoserine in the cytosol. Homoserine kinase (EC 2.7.1.39), encoded by SGL_RS07645.
- H2O + O-Phospho-L-homoserine → Phosphate + L-Threonine in the cytosol. Threonine synthase (EC 4.2.3.1), encoded by SGL_RS07980 or SGL_RS10720.
- H2O + N-Succinyl-LL-2,6-diaminoheptanedioate → LL-2,6-Diaminoheptanedioate + Succinate in the cytosol. Succinyl-diaminopimelate desuccinylase (EC 3.5.1.18), no gene assigned.
- LL-2,6-Diaminoheptanedioate ⇌ Meso-2,6-Diaminoheptanedioate in the cytosol. Diaminopimelate epimerase (EC 5.1.1.7), encoded by SGL_RS17890.
- H+ + Meso-2,6-Diaminoheptanedioate → CO2 + L-Lysine in the cytosol. Diaminopimelate decarboxylase (EC 4.1.1.20), encoded by SGL_RS16710.